AGORA2 Staphylococcus aureus subsp aureus 21209: Glutamate metabolism
Organism: Staphylococcus aureus subsp aureus 21209
7 reactions and 8 genes.

1. 1-pyrroline-5-carboxylate dehydrogenase (P5CD), EC 1.5.1.12
   1-Pyrroline-5-carboxylate + 2 H2O + NAD+ → L-glutamate + H+ + NADH  (cytosol)
   Genes: SA21209_RS12410

2. Glutamine Synthetase (GLNS), EC 6.3.1.2
   ATP + L-glutamate + Ammonium → ADP + L-glutamine + H+ + phosphate  (cytosol)
   Genes: 904735.3.224_18.peg

3. L-Glutamate:NADP+ oxidoreductase (transaminating) (GLUOX), EC 1.4.1.13
   2 L-glutamate + NADP+ ⇌ 2-Oxoglutarate + L-glutamine + H+ + NADPH  (cytosol)
   Genes: SA21209_RS05875 and SA21209_RS05870

4. D-alanine transaminase (ALATA_D), EC 2.6.1.21
   2-Oxoglutarate + D-alanine ⇌ D-Glutamate + Pyruvate  (cytosol)
   Genes: SA21209_RS06745

5. glutamate racemase (GLUR), EC 5.1.1.3
   D-Glutamate ⇌ L-glutamate  (cytosol)
   Genes: 904735.3.1997.peg

6. glutamate synthase (NADH2) (GLUSx), EC 1.4.1.13
   2-Oxoglutarate + L-glutamine + H+ + NADH → 2 L-glutamate + NAD+  (cytosol)
   Genes: 904735.3.417_2.peg or 904735.3.418_1.peg

7. 1-pyrroline-5-carboxylate dehydrogenase (PUTA3), EC 1.5.1.12
   L-Glutamate 5-semialdehyde + H2O + NAD+ → L-glutamate + 2 H+ + NADH  (cytosol)
   Genes: SA21209_RS12410